Aminosugar metabolism in Enterococcus faecium 504
Subsystem of AGORA2 Enterococcus faecium 504, a genome-scale metabolic model of Enterococcus faecium 504, version 2.01. It holds 16 reactions and 27 genes.

1. N-Acetylglucosamine Kinase, EC 2.7.1.59
   N-acetyl-D-glucosamine + ATP -> N-acetyl-D-glucosamine 6-phosphate(2-) + ADP + proton  (cytosol)

2. Phosphoacetylglucosamine Mutase, EC 5.4.2.3
   N-acetyl-D-glucosamine 6-phosphate(2-) <-> N-Acetyl-D-glucosamine 1-phosphate  (cytosol)
   Genes: HMPREF1347_RS10635 or deoB

3. UDP-N-Acetylglucosamine Diphosphorylase, EC 2.7.7.23
   N-Acetyl-D-glucosamine 1-phosphate + proton + UTP -> Diphosphate + UDP-N-acetyl-alpha-D-glucosamine(2-)  (cytosol)
   Genes: 1134805.3.2322_5_4.peg

4. UDP-N-acetylglucosamine 2-epimerase, EC 5.1.3.14
   UDP-N-acetyl-alpha-D-glucosamine(2-) <-> UDP-N-acetyl-D-mannosamine  (cytosol)
   Genes: HMPREF1347_RS13730 or WP_002377397.1 or WP_002377389.1 or HMPREF1347_RS13755

5. beta-1,4-N-acetylmannosaminyltransferase, EC 2.4.1.187
   UDP-N-acetyl-D-mannosamine + Undecaprenyl diphospho N-acetyl-glucosamine <-> N-Acetyl-beta-D-mannosaminyl-1,4-N-acetyl-D- glucosaminyldiphosphoundecaprenol + proton + UDP  (cytosol)

6. UDP-N-acetyl-D-glucosamine 2-epimerase (Hydrolysis), EC 3.2.1.183, 5.1.3.14, 5.1.3.7
   Water + UDP-N-acetyl-alpha-D-glucosamine(2-) <-> N-acetyl-D-mannosamine + proton + UDP  (cytosol)
   Genes: HMPREF1347_RS13730 or WP_002377397.1 or HMPREF1347_RS13755 or WP_002377389.1

7. N-acetylneuraminate synthase, EC 2.5.1.56, 4.1.3.19
   N-acetyl-D-mannosamine + Water + Phosphoenolpyruvate -> N-acetylneuraminate + hydrogenphosphate  (cytosol)
   Genes: WP_002318393.1

8. N-Acetyl-D-Mannosamine Kinase, EC 2.7.1.60
   N-acetyl-D-mannosamine + ATP -> N-acetyl-D-mannosamine 6-phosphate(2-) + ADP + proton  (cytosol)
   Genes: HMPREF1347_RS14120 or HMPREF1347_RS09585 or WP_002377456.1

9. N-Acetylneuraminate 9-Phosphate Pyruvate-Lyase (Pyruvate-Phosphorylating), EC 2.5.1.57
   N-acetyl-D-mannosamine 6-phosphate(2-) + Water + Phosphoenolpyruvate -> N-Acetylneuraminate 9-phosphate + hydrogenphosphate  (cytosol)
   Genes: WP_002318393.1

10. N-acetylmannosamine 6-phosphate epimerase, EC 5.1.3.9
   N-acetyl-D-mannosamine 6-phosphate(2-) <-> N-acetyl-D-glucosamine 6-phosphate(2-)  (cytosol)
   Genes: HMPREF1347_RS09880

11. N-Acetylglucosamine-6-Phosphate Deacetylase, EC 3.5.1.25
   N-acetyl-D-glucosamine 6-phosphate(2-) + Water -> Acetate + D-Glucosamine 6-phosphate  (cytosol)
   Genes: HMPREF1347_RS04010 or WP_002339388.1

12. Glucosamine-6-Phosphate Deaminase, EC 3.5.99.6
   D-Glucosamine 6-phosphate + Water -> D-Fructose 6-phosphate + Ammonium  (cytosol)
   Genes: HMPREF1347_RS06240 or nagB

13. Glutamine-Fructose-6-Phosphate Transaminase, EC 2.6.1.16
   D-Fructose 6-phosphate + L-glutamine -> D-Glucosamine 6-phosphate + L-glutamate  (cytosol)
   Genes: 1134805.3.2063.peg

14. UDP-N-Acetylglucosamine 4-Epimerase, EC 5.1.3.7
   UDP-N-acetyl-alpha-D-glucosamine(2-) <-> UDP-N-acetyl-D-galactosamine(2-)  (cytosol)
   Genes: HMPREF1347_RS16095 or WP_002377402.1 or HMPREF1347_RS13775 or HMPREF1347_RS12880 or WP_002376884.1 or WP_002314709.1

15. UDP-N-acetylglucosamine 1-carboxyvinyltransferase (EC 2.5.1.7)
   Phosphoenolpyruvate + UDP-N-acetyl-alpha-D-glucosamine(2-) <-> hydrogenphosphate + UDP-N-acetyl-3-O-(1-carboxyvinyl)-D-glucosamine  (cytosol)
   Genes: HMPREF1347_RS04545 or HMPREF1347_RS14135 or WP_002336811.1 or WP_002299679.1

16. UDPglucosamine 4-epimerase
   UDP-glucosamine <-> UDP-galactosamine  (cytosol)
   Genes: WP_002376884.1 or WP_002314709.1 or HMPREF1347_RS16095 or HMPREF1347_RS12880 or WP_002377402.1 or HMPREF1347_RS13775